One subsystem of KBase model GCF_000013885.1, a genome-scale metabolic model of Nitrobacter hamburgensis X14: 5 reactions and 14 genes.
The model file names no subsystems; reactions are grouped by the subsystem or pathway that their identifiers have in BiGG, VMH, KEGG or MetaCyc, so a group may be only a fragment of its pathway.

- ATP + D-Ribulose5-phosphate ⇌ ADP + H+ + D-Ribulose 1,5-bisphosphate in the cytosol. ATP:D-ribulose-5-phosphate 1-phosphotransferase (EC 2.7.1.19), encoded by NHAM_RS20765 and NHAM_RS19245.
- H2O + CO2 + D-Ribulose 1,5-bisphosphate ⇌ 2 H+ + 2 3-Phosphoglycerate in the cytosol. 3-phospho-D-glycerate carboxy-lyase (dimerizing; D-ribulose-1,5-bisphosphate-forming) (EC 4.1.1.39), encoded by (NHAM_RS20775 and NHAM_RS19235 and NHAM_RS22135) or (NHAM_RS19230 and NHAM_RS20780 and NHAM_RS22140).
- Sedoheptulose 1,7-bisphosphate ⇌ Glycerone-phosphate + D-Erythrose4-phosphate in the cytosol. Sedoheptulose 1,7-bisphosphate D-glyceraldehyde-3-phosphate-lyase (EC 4.1.2.-, 4.1.2.13), encoded by (NHAM_RS20770 and NHAM_RS19240) or NHAM_RS18135.
- D-fructose-6-phosphate + Glyceraldehyde3-phosphate ⇌ D-Xylulose5-phosphate + D-Erythrose4-phosphate in the cytosol. D-Fructose 6-phosphate:D-glyceraldehyde-3-phosphate glycolaldehyde transferase (EC 2.2.1.1), encoded by NHAM_RS18120.
- Phosphate + D-fructose-6-phosphate → H2O + Acetylphosphate + D-Erythrose4-phosphate in the cytosol. D-fructose-6-phosphate D-erythrose-4-phosphate-lyase (adding phosphate; acetyl-phosphate-forming) (EC 4.1.2.22), encoded by NHAM_RS22295 and NHAM_RS09680.

Genes: NHAM_RS20765, NHAM_RS19245, NHAM_RS20770, NHAM_RS19240, NHAM_RS18135, NHAM_RS20775, NHAM_RS19235, NHAM_RS22135, NHAM_RS19230, NHAM_RS20780, NHAM_RS22140, NHAM_RS22295, NHAM_RS09680, NHAM_RS18120

Subsystem: Carbon fixation in photosynthetic organisms